One subsystem of GCA_013393365.1 (dienerlab/2026_strain_course), a genome-scale metabolic model of an organism or community that the file does not name: 4 reactions and 1 gene.

1. CDP-choline:1,2-diacyl-sn-glycerol cholinephosphotransferase, EC 2.7.8.2
   CDPcholine + 1,2-Diacyl-sn-glycerol -> H+ + CMP + Lecithin  (cytosol)
   Genes: AP022321_1_1500

2. CDP-choline:1-alkyl-2-acetylglycerol cholinephosphotransferase, EC 2.7.8.2
   CDPcholine + 1-Alkyl-2-acetyl-sn-glycerol <-> H+ + CMP + 2-Acetyl-1-alkyl-sn-glycero-3-phosphocholine  (cytosol)
   Genes: AP022321_1_1500

3. CMP-N-trimethyl-2-aminoethylphosphonate:1,2-diacylglycerol cholinephosphotransferase, EC 2.7.8.2
   1,2-Diacyl-sn-glycerol + CMP-2-trimethylaminoethylphosphonate <-> H+ + CMP + Diacylglyceryl-2-trimethylaminoethylphosphonate  (cytosol)
   Genes: AP022321_1_1500

4. rxn07266, EC 2.7.8.2
   CDPcholine + 1-Alkyl-2-acylglycerol <-> H+ + CMP + 1-Radyl-2-acyl-sn-glycero-3-phosphocholine  (cytosol)
   Genes: AP022321_1_1500

Subsystem: phosphatidylcholine biosynthesis I